Dioxin degradation in Alicycliphilus denitrificans (strain DSM 14773 / CIP 107495 / K601)
Subsystem of Path2Models BMID000000141259, a genome-scale metabolic model of Alicycliphilus denitrificans (strain DSM 14773 / CIP 107495 / K601). It holds 12 reactions and 23 genes.
The model assigns no subsystems; reactions are grouped by the KEGG pathway of their KEGG reaction, so a group may be only a fragment of its pathway. Arrows are two-way because the pipeline did not curate directions.

1. acetaldehyde:NAD+ oxidoreductase (CoA-acetylating), EC 1.2.1.10
   H(+) + NADH(2-) + acetyl-CoA(4-) <-> CoA + acetaldehyde + NAD(+)  (intracellular)
   Genes: Alide2_0283 or MetaCyc_GHU6_1550_MONOMER or MetaCyc_GHU6_2922_MONOMER or MetaCyc_GHU6_3181_MONOMER or MetaCyc_GHU6_3824_MONOMER or MetaCyc_GHU6_4528_MONOMER or MetaCyc_GHU6_283_MONOMER

2. 4-hydroxy-2-oxopentanoate pyruvate-lyase (acetaldehyde-forming), EC 4.1.3.39
   pyruvate + acetaldehyde <-> 4-hydroxy-2-oxopentanoate  (intracellular)
   Genes: Alide2_0284 or MetaCyc_GHU6_284_MONOMER or MetaCyc_GHU6_522_MONOMER or MetaCyc_GHU6_1726_MONOMER or MetaCyc_GHU6_2532_MONOMER

3. R02601, EC 4.2.1.-, 4.2.1.80
   H2O + 2-Hydroxy-2,4-pentadienoate <-> 4-hydroxy-2-oxopentanoate  (intracellular)
   Genes: Alide2_0282 or MetaCyc_GHU6_282_MONOMER or MetaCyc_GHU6_523_MONOMER

4. biphenyl,NADH2:oxygen oxidoreductase (2,3-hydroxylating), EC 1.14.12.18
   H(+) + NADH(2-) + biphenyl + dioxygen <-> (1S,2R)-3-phenylcyclohexa-3,5-diene-1,2-diol + NAD(+)  (intracellular)
   Genes: Alide2_3869

5. biphenyl,NADH:oxygen oxidoreductase (2,3-hydroxylating), EC 1.14.12.18
   H(+) + biphenyl + dioxygen + NADPH <-> (1S,2R)-3-phenylcyclohexa-3,5-diene-1,2-diol + NADP(+)  (intracellular)
   Genes: Alide2_3869

6. R05262, EC 1.14.12.18
   H(+) + dioxygen + NADPH + 4-chlorobiphenyl <-> NADP(+) + (1S,2R)-3-(4-chlorophenyl)cyclohexa-3,5-diene-1,2-diol  (intracellular)
   Genes: Alide2_3869

7. biphenyl,NADH:oxygen oxidoreductase (2,3-hydroxylating), EC 1.14.12.18
   H(+) + NADH(2-) + dioxygen + 4-chlorobiphenyl <-> (1S,2R)-3-(4-chlorophenyl)cyclohexa-3,5-diene-1,2-diol + NAD(+)  (intracellular)
   Genes: Alide2_3869

8. salicylate,NADH:oxygen oxidoreductase (1-hydroxylating, decarboxylating), EC 1.14.13.1
   2 H(+) + NADH(2-) + salicylate + dioxygen <-> CO(2) + catechol + H2O + NAD(+)  (intracellular)
   Genes: Alide2_1377

9. 4-Oxalocrotonate carboxy-lyase, EC 4.1.1.77
   H(+) + (3E)-2-oxohex-3-enedioate <-> CO(2) + 2-Hydroxy-2,4-pentadienoate  (intracellular)
   Genes: Alide2_0285 or MetaCyc_GHU6_285_MONOMER

10. 2-hydroxy-6-oxo-6-(2-hydroxyphenyl)-hexa-2,4-dienoate benzoylhydrolase, EC 3.7.1.8
   H2O + 2-Hydroxy-6-oxo-6-(2-hydroxyphenyl)-hexa-2,4-dienoate <-> H(+) + salicylate + 2-Hydroxy-2,4-pentadienoate  (intracellular)
   Genes: MetaCyc_GHU6_281_MONOMER

11. R05411, EC 1.13.11.-
   H(+) + 2-Hydroxy-6-oxo-6-(2-hydroxyphenyl)-hexa-2,4-dienoate <-> biphenyl-2,2',3-triol + dioxygen  (intracellular)

12. R03966, EC 5.3.2.-, 5.3.2.6
   (3E)-2-oxohex-3-enedioate <-> (3E)-2-oxohex-3-enedioate  (intracellular)
   Genes: Alide2_0287 or Alide2_4448 or MetaCyc_GHU6_287_MONOMER

Genes: Alide2_0284, MetaCyc_GHU6_284_MONOMER, MetaCyc_GHU6_522_MONOMER, MetaCyc_GHU6_1726_MONOMER, MetaCyc_GHU6_2532_MONOMER, Alide2_0282, MetaCyc_GHU6_282_MONOMER, MetaCyc_GHU6_523_MONOMER, Alide2_0287, Alide2_4448, MetaCyc_GHU6_287_MONOMER, Alide2_0285, MetaCyc_GHU6_285_MONOMER, Alide2_0283, MetaCyc_GHU6_1550_MONOMER, MetaCyc_GHU6_2922_MONOMER, MetaCyc_GHU6_3181_MONOMER, MetaCyc_GHU6_3824_MONOMER, MetaCyc_GHU6_4528_MONOMER, MetaCyc_GHU6_283_MONOMER, Alide2_3869, Alide2_1377, MetaCyc_GHU6_281_MONOMER